Biotin metabolism in Saccharomyces cerevisiae S288C
Subsystem of The Consensus Genome-Scale Metabolic Model of Yeast (hongzhonglu/digital_cell_course), a genome-scale metabolic model of Saccharomyces cerevisiae S288C. It holds 3 reactions and 2 genes.

1. 8-amino-7-oxononanoate synthase (r_0094)
   H+ + L-alanine + pimeloyl-CoA => 8-amino-7-oxononanoate + CO2 + CoA  (cytoplasm)
   Evidence: PMID 16269718
   KEGG R03210; MetaNetX MNXR95854
   Note: model.S(601,77) curated (PR #222)

2. adenosylmethionine-8-amino-7-oxononanoate transaminase (r_0146), EC 2.6.1.62
   8-amino-7-oxononanoate + S-adenosyl-L-methionine <=> 7,8-diaminononanoate + S-adenosyl-4-methylthio-2-oxobutanoate  (cytoplasm)
   Genes: BIO3
   KEGG R03231; MetaNetX MNXR95806

3. biotin-[acetyl-CoA-carboxylase] ligase (r_0230), EC 6.3.4.-, 6.3.4.10, 6.3.4.11, 6.3.4.15, 6.3.4.9
   ATP + biotin + H+ => biotinyl-5'-AMP + diphosphate  (cytoplasm)
   Genes: BPL1
   Evidence: PMID 9688262
   KEGG R01074; MetaNetX MNXR96208